A KEGG organism pathway
Organism: Yersinia enterocolitica (type O:5) YE53/03 (Prokaryotes > Bacteria > Enterobacteria > Yersinia)
Projected from a reference pathway through KEGG orthologs, so not all of it need apply to this organism.

Reaction sequence 1
1) L-Valine <=> 3-Methyl-2-oxobutanoic acid. L-Valine + 2-Oxoglutarate <=> 3-Methyl-2-oxobutanoic acid + L-Glutamate (R01214, EC 2.6.1.42). Catalysed by branched-chain amino acid aminotransferase: ilvE (YE5303_40911).
2) 3-Methyl-2-oxobutanoic acid => 2-Dehydropantoate. 5,10-Methylenetetrahydrofolate + 3-Methyl-2-oxobutanoic acid + H2O <=> Tetrahydrofolate + 2-Dehydropantoate (R01226, EC 2.1.2.11). Catalysed by 3-methyl-2-oxobutanoate hydroxymethyltransferase: panB (YE5303_26181).
3) 2-Dehydropantoate <=> (R)-Pantoate. (R)-Pantoate + NADP+ <=> 2-Dehydropantoate + NADPH + H+ (R02472, EC 1.1.1.169). Catalysed by 2-dehydropantoate 2-reductase: YE5303_24341, apbA (YE5303_36111).
4) New starting compound: L-Aspartate => beta-Alanine. L-Aspartate <=> beta-Alanine + CO2 (R00489, EC 4.1.1.11). Catalysed by aspartate 1-decarboxylase: panD (YE5303_26201).
5) (R)-Pantoate + beta-Alanine => Pantothenate. ATP + (R)-Pantoate + beta-Alanine <=> AMP + Diphosphate + Pantothenate (R02473, EC 6.3.2.1). Catalysed by pantoate--beta-alanine ligase: panC (YE5303_26191).

Reaction sequence 2
1) Pantothenate => D-4'-Phosphopantothenate. ATP + Pantothenate <=> ADP + D-4'-Phosphopantothenate (R03018, EC 2.7.1.33). Catalysed by type I pantothenate kinase: coaA (YE5303_43631).
2) D-4'-Phosphopantothenate => (R)-4'-Phosphopantothenoyl-L-cysteine. CTP + D-4'-Phosphopantothenate + L-Cysteine <=> CMP + Diphosphate + (R)-4'-Phosphopantothenoyl-L-cysteine (R04231, EC 6.3.2.5). Catalysed by phosphopantothenoylcysteine decarboxylase / phosphopantothenate---cysteine ligase: dfp (YE5303_42851).
3) (R)-4'-Phosphopantothenoyl-L-cysteine => Pantetheine 4'-phosphate. (R)-4'-Phosphopantothenoyl-L-cysteine <=> Pantetheine 4'-phosphate + CO2 (R03269, EC 4.1.1.36). Catalysed by phosphopantothenoylcysteine decarboxylase / phosphopantothenate---cysteine ligase: dfp.
4) Pantetheine 4'-phosphate <=> Dephospho-CoA. ATP + Pantetheine 4'-phosphate <=> Diphosphate + Dephospho-CoA (R03035, EC 2.7.7.3). Catalysed by pantetheine-phosphate adenylyltransferase: coaD (YE5303_42801).
5) Dephospho-CoA => CoA. ATP + Dephospho-CoA <=> ADP + CoA (R00130, EC 2.7.1.24). Catalysed by dephospho-CoA kinase: YE5303_26551.

Further reactions
* Pantetheine 4'-phosphate <=> Dephospho-CoA. Dephospho-CoA + H2O <=> Pantetheine 4'-phosphate + AMP (R03036, EC 3.6.1.9). Catalysed by nucleoside triphosphate diphosphatase: YE5303_25951.
* CoA + Apo-[acyl-carrier protein] => Acyl-carrier protein + Adenosine 3',5'-bisphosphate. CoA + Apo-[acyl-carrier protein] <=> Adenosine 3',5'-bisphosphate + Acyl-carrier protein (R01625, EC 2.7.8.7). Catalysed by holo-[acyl-carrier protein] synthase: acpS (YE5303_07781); enterobactin synthetase component D / holo-[acyl-carrier protein] synthase: YE5303_24081.
* Acyl-carrier protein => Pantetheine 4'-phosphate + Apo-[acyl-carrier protein]. Acyl-carrier protein + H2O <=> Pantetheine 4'-phosphate + Apo-[acyl-carrier protein] (R01623, EC 3.1.4.14). Catalysed by acyl carrier protein phosphodiesterase: YE5303_36311.
* Pyruvate => (S)-2-Acetolactate. (S)-2-Acetolactate + CO2 <=> 2 Pyruvate (R00226, EC 2.2.1.6). Catalysed by acetolactate synthase I/II/III large subunit: ilvB (YE5303_19071), ilvI (YE5303_26811), budB (YE5303_38481), ilvG (YE5303_40891); acetolactate synthase I/III small subunit: ilvN (YE5303_19081), ilvH (YE5303_26801); acetolactate synthase II small subunit: ilvM (YE5303_40901).
* (S)-2-Acetolactate => (R)-2,3-Dihydroxy-3-methylbutanoate. (R)-2,3-Dihydroxy-3-methylbutanoate + NADP+ <=> (S)-2-Acetolactate + NADPH + H+ (R04439, EC 1.1.1.86). Catalysed by ketol-acid reductoisomerase: ilvC (YE5303_40961).
* (R)-2,3-Dihydroxy-3-methylbutanoate => 3-Methyl-2-oxobutanoic acid. (R)-2,3-Dihydroxy-3-methylbutanoate <=> 3-Methyl-2-oxobutanoic acid + H2O (R04441, EC 4.2.1.9). Catalysed by dihydroxy-acid dehydratase: ilvD (YE5303_40921).
* 3-Ureidopropionate => beta-Alanine. 3-Ureidopropionate + H2O <=> beta-Alanine + CO2 + Ammonia (R00905, EC 3.5.1.6). Catalysed by beta-ureidopropionase / N-carbamoyl-L-amino-acid hydrolase: YE5303_25331.
* Pantetheine => Pantetheine 4'-phosphate. ATP + Pantetheine <=> ADP + Pantetheine 4'-phosphate (R02971, EC 2.7.1.33). Catalysed by type I pantothenate kinase: coaA.
* N-((R)-Pantothenoyl)-L-cysteine => (R)-4'-Phosphopantothenoyl-L-cysteine. ATP + N-((R)-Pantothenoyl)-L-cysteine <=> ADP + (R)-4'-Phosphopantothenoyl-L-cysteine (R04391, EC 2.7.1.33). Catalysed by type I pantothenate kinase: coaA.

The pathway described above: Pantothenate and CoA biosynthesis - Yersinia enterocolitica (type O:5) YE53/03
KEGG pathway yee00770
Class: Metabolism > Metabolism of cofactors and vitamins

Modules complete in this genome
* Valine/isoleucine biosynthesis, pyruvate => valine / 2-oxobutanoate => isoleucine (M00019)
* Pantothenate biosynthesis, valine/L-aspartate => pantothenate (M00119)
* Coenzyme A biosynthesis, pantothenate => CoA (M00120)
